Nitrogen metabolism in Lactobacillus pentosus KCA1
Subsystem of AGORA 1.03 Lactobacillus pentosus KCA1, a genome-scale metabolic model of Lactobacillus pentosus KCA1. It holds 3 reactions and 5 genes.

- 2 H+ [cytosol] + Nitrate [cytosol] + Ubiquinol-8 [cytosol] → H2O [cytosol] + 2 H+ [extracellular space] + Nitrite [cytosol] + Ubiquinone-8 [cytosol]. Nitrate reductase (Ubiquinol-8), encoded by 1136177.4.peg.885 and 1136177.4.peg.886 and 1136177.4.peg.887 and 1136177.4.peg.888.
- 2 H+ [cytosol] + Menaquinol 8 [cytosol] + Nitrate [cytosol] → H2O [cytosol] + 2 H+ [extracellular space] + Menaquinone 8 [cytosol] + Nitrite [cytosol]. Nitrate reductase (Menaquinol-8), encoded by 1136177.4.peg.885 and 1136177.4.peg.886 and 1136177.4.peg.887 and 1136177.4.peg.888.
- H+ + NADPH + Nitrate → H2O + NADP+ + Nitrite in the cytosol. nitrate reductase NADPH, encoded by g.24585.CDS.2559.